modelSCE_Inulinase (edkerk/pcSecYeastSpecies): Reactions with no subsystem (part 37 of 128)
Organism: Saccharomyces cerevisiae S288C
21267 reactions and 874 genes.

- YJR073C_misf → YJR073C_misf2 in the endoplasmic reticulum. YJR073C_cycle_accumulation, no gene assigned.
- 50 H2O + 50 ATP + YJR073C_misf2 → 50 H+ + 50 phosphate + 50 ADP + YJR073C_misfolding_acc in the endoplasmic reticulum. YJR073C cycle accumulation sec acc kar2p complex, no gene assigned.
- YJR073C_misf_G6 → YJR073C_misfolding in the cytoplasm. YJR073C ERAD sec Dsk2p Rad23p Uba1p complex, no gene assigned.
- YJR073C_misfolding → YJR073C_subunit in the cytoplasm. YJR073C_degradation_misfolding_c, no gene assigned.
- 267 H2O + 267 ATP + YJR073C_subunit → 267 H+ + 267 phosphate + 9 L-glutamate + 13 L-methionine + 14 L-alanine + 8 L-glutamine + 267 ADP + 5 L-aspartate + 17 L-glycine + 7 L-arginine + 8 L-asparagine + 14 L-serine + 4 L-cysteine + 3 L-histidine + 14 L-isoleucine + 6 L-proline + 11 L-threonine + 3 L-tryptophan + 11 L-tyrosine + 21 L-leucine + 13 L-lysine + 11 L-phenylalanine + 15 L-valine in the cytoplasm. r_YJR073C_subunit_degradation, no gene assigned.
- H2O + GTP + YJR073C → H+ + phosphate + GDP + YJR073C_COP_coated in the endoplasmic reticulum. YJR073C_COPII_TransM_ERGL1B_sec_Sec12p_Sar1p_Sec23p_Sec24p_Bet1p_Bos1p_complex Pre budding complex forming for soluble proteins, no gene assigned.
- YJR073C → YJR073C_mature in the Golgi. YJR073C Mature, no gene assigned.
- YJR077C_peptide → YJR077C_folding in the mitochondrion. YJR077C folding into m, no gene assigned.
- YJR077C_folding → YJR077C_misfolding in the mitochondrion. YJR077C Misfolding, no gene assigned.
- YJR077C_misfolding → YJR077C_subunit in the mitochondrion. YJR077C Misfolding, no gene assigned.
- YJR095W_peptide → YJR095W_folding in the mitochondrion. YJR095W folding into m, no gene assigned.
- YJR095W_folding → YJR095W_misfolding in the mitochondrion. YJR095W Misfolding, no gene assigned.
- YJR095W_misfolding → YJR095W_subunit in the mitochondrion. YJR095W Misfolding, no gene assigned.
- 3.875 H2O + 3.875 ATP + YJR104C → 3.875 H+ + 3.875 phosphate + 3.875 ADP + YJR104C_Kar2ATPcplx in the endoplasmic reticulum. YJR104C_DSB_PDI_BIP_NEFS_complex Formation of folding complex with Kar2ATP and disulfide bond formation, no gene assigned.
- YJR104C_DSB_misf_G6 → YJR104C_misfolding in the cytoplasm. YJR104C DSB ERAD sec Dsk2p Rad23p Uba1p complex, no gene assigned.
- YJR104C_misfolding → YJR104C_subunit in the cytoplasm. YJR104C_degradation_misfolding_c, no gene assigned.
- 200 H2O + 200 ATP + YJR104C_subunit → 200 H+ + 200 phosphate + 10 L-glutamate + 3 L-methionine + 13 L-alanine + 3 L-glutamine + 200 ADP + 9 L-aspartate + 22 L-glycine + 4 L-arginine + 8 L-asparagine + 11 L-serine + 2 L-cysteine + 6 L-histidine + 6 L-isoleucine + 8 L-proline + 10 L-threonine + L-tyrosine + 6 L-leucine + 10 L-lysine + 6 L-phenylalanine + 17 L-valine in the cytoplasm. r_YJR104C_subunit_degradation, no gene assigned.
- YJR104C_DSB → YJR104C_DSB_mature in the Golgi. YJR104C_DSB Mature, no gene assigned.
- YJR105W_peptide → YJR105W_folding in the nucleus. YJR105W folding into n, no gene assigned.
- YJR105W_folding → YJR105W_misfolding in the nucleus. YJR105W Misfolding, no gene assigned.
- YJR105W_misfolding → YJR105W_subunit in the nucleus. YJR105W Misfolding, no gene assigned.
- YJR121W_peptide → YJR121W_folding in the mitochondrion. YJR121W folding into m, no gene assigned.
- YJR121W_folding → YJR121W_misfolding in the mitochondrion. YJR121W Misfolding, no gene assigned.
- YJR121W_misfolding → YJR121W_subunit in the mitochondrion. YJR121W Misfolding, no gene assigned.
- 13.75 H2O + 13.75 ATP + YJR131W → 13.75 H+ + 13.75 phosphate + 13.75 ADP + YJR131W_Kar2ATPcplx in the endoplasmic reticulum. YJR131W_DSB_PDI_BIP_NEFS_complex Formation of folding complex with Kar2ATP and disulfide bond formation, no gene assigned.
- YJR131W_misfolding → YJR131W_subunit in the cytoplasm. YJR131W_degradation_misfolding_c, no gene assigned.
- 686 H2O + 686 ATP + YJR131W_subunit → 686 H+ + 686 phosphate + 38 L-glutamate + 16 L-methionine + 22 L-alanine + 14 L-glutamine + 686 ADP + 33 L-aspartate + 36 L-glycine + 24 L-arginine + 21 L-asparagine + 47 L-serine + 5 L-cysteine + 18 L-histidine + 23 L-isoleucine + 19 L-proline + 33 L-threonine + 13 L-tryptophan + 29 L-tyrosine + 60 L-leucine + 27 L-lysine + 27 L-phenylalanine + 24 L-valine in the cytoplasm. r_YJR131W_subunit_degradation, no gene assigned.
- 3 GDP-alpha-D-mannose + YJR131W_DSB_M8 → 3 GDP + YJR131W_DSB_M8_GNG_G1 in the Golgi. YJR131W DSB M8 GLNG Golgi N linked glycosylation I sec Och1p complex, no gene assigned.
- 27 GDP-alpha-D-mannose + YJR131W_DSB_M8_GNG_G1 → 27 GDP + YJR131W_DSB_M8_GNG_G2 in the Golgi. YJR131W DSB M8 GLNG Golgi N linked glycosylation II sec MPOLI complex, no gene assigned.
- 90 GDP-alpha-D-mannose + YJR131W_DSB_M8_GNG_G2 → 90 GDP + YJR131W_DSB_M8_GNG_G3 in the Golgi. YJR131W DSB M8 GLNG Golgi N linked glycosylation III sec MPoLII complex, no gene assigned.
- 3 GDP-alpha-D-mannose + YJR131W_DSB_M8_GNG_G3 → 3 GDP + YJR131W_DSB_M8_GNG_G4 in the Golgi. YJR131W DSB M8 GLNG Golgi N linked glycosylation II sec Mnn1p Mnn2p Mnn5p complex, no gene assigned.
- YJR131W_DSB_M8_GNG_G4 → YJR131W_DSB_M8_GNG_G4_mature in the Golgi. YJR131W_DSB_M8_GNG_G4 Mature, no gene assigned.
- YJR139C_peptide → YJR139C_folding in the nucleus. YJR139C folding into n, no gene assigned.
- YJR139C_folding → YJR139C_misfolding in the nucleus. YJR139C Misfolding, no gene assigned.
- YJR139C_misfolding → YJR139C_subunit in the nucleus. YJR139C Misfolding, no gene assigned.
- YJR143C_misfolding → YJR143C_subunit in the cytoplasm. YJR143C_degradation_misfolding_c, no gene assigned.
- 990 H2O + 990 ATP + YJR143C_subunit → 990 H+ + 990 phosphate + 39 L-glutamate + 13 L-methionine + 47 L-alanine + 22 L-glutamine + 990 ADP + 37 L-aspartate + 36 L-glycine + 25 L-arginine + 25 L-asparagine + 56 L-serine + 11 L-cysteine + 27 L-histidine + 44 L-isoleucine + 41 L-proline + 40 L-threonine + 23 L-tryptophan + 39 L-tyrosine + 74 L-leucine + 44 L-lysine + 59 L-phenylalanine + 61 L-valine in the cytoplasm. r_YJR143C_subunit_degradation, no gene assigned.
- GDP-alpha-D-mannose + YJR143C_M8 → GDP + YJR143C_M8_GNG_G1 in the Golgi. YJR143C M8 GLNG Golgi N linked glycosylation I sec Och1p complex, no gene assigned.
- 9 GDP-alpha-D-mannose + YJR143C_M8_GNG_G1 → 9 GDP + YJR143C_M8_GNG_G2 in the Golgi. YJR143C M8 GLNG Golgi N linked glycosylation II sec MPOLI complex, no gene assigned.
- 30 GDP-alpha-D-mannose + YJR143C_M8_GNG_G2 → 30 GDP + YJR143C_M8_GNG_G3 in the Golgi. YJR143C M8 GLNG Golgi N linked glycosylation III sec MPoLII complex, no gene assigned.
- GDP-alpha-D-mannose + YJR143C_M8_GNG_G3 → GDP + YJR143C_M8_GNG_G4 in the Golgi. YJR143C M8 GLNG Golgi N linked glycosylation II sec Mnn1p Mnn2p Mnn5p complex, no gene assigned.
- YJR143C_M8_GNG_G4 → YJR143C_M8_GNG_G4_mature in the Golgi. YJR143C_M8_GNG_G4 Mature, no gene assigned.
- 14 H2O + 14 ATP + YJR152W → 14 H+ + 14 phosphate + 14 ADP + YJR152W_misf in the endoplasmic reticulum. YJR152W ERAD misfold sec Kar2p complex, no gene assigned.
- YJR152W_misf → YJR152W_misf_G1 in the endoplasmic reticulum. YJR152W_ERAD2B, no gene assigned.
- YJR152W_misf_G1 → YJR152W_misf_G2 in the endoplasmic reticulum. YJR152W_ER no real function3, no gene assigned.
- YJR152W_misf_G2 → YJR152W_misf_G3 in the endoplasmic reticulum. YJR152W_ER no real function4, no gene assigned.
- YJR152W_misf_G3 → YJR152W_misf_G4 in the endoplasmic reticulum. YJR152W_GPImisfoldII, no gene assigned.
- YJR152W_misf_G4 → YJR152W_misf_G5 in the endoplasmic reticulum. YJR152W_Survaliancecplx formation of misfoled protein_Yos9p_Hrd3p_Hrd1p_Usa1p_Der1p, no gene assigned.
- YJR152W_misf → YJR152W_misf2 in the endoplasmic reticulum. YJR152W_cycle_accumulation, no gene assigned.
- 140 H2O + 140 ATP + YJR152W_misf2 → 140 H+ + 140 phosphate + 140 ADP + YJR152W_misfolding_acc in the endoplasmic reticulum. YJR152W cycle accumulation sec acc kar2p complex, no gene assigned.
- YJR152W_misf_G6 → YJR152W_misfolding in the cytoplasm. YJR152W ERAD sec Dsk2p Rad23p Uba1p complex, no gene assigned.
- YJR152W_misfolding → YJR152W_subunit in the cytoplasm. YJR152W_degradation_misfolding_c, no gene assigned.
- 705 H2O + 705 ATP + YJR152W_subunit → 705 H+ + 705 phosphate + 27 L-glutamate + 19 L-methionine + 49 L-alanine + 13 L-glutamine + 705 ADP + 18 L-aspartate + 29 L-glycine + 18 L-arginine + 25 L-asparagine + 45 L-serine + 8 L-cysteine + 6 L-histidine + 47 L-isoleucine + 19 L-proline + 28 L-threonine + 12 L-tryptophan + 23 L-tyrosine + 54 L-leucine + 34 L-lysine + 31 L-phenylalanine + 39 L-valine in the cytoplasm. r_YJR152W_subunit_degradation, no gene assigned.
- H2O + GTP + YJR152W → H+ + phosphate + GDP + YJR152W_COP_coated in the endoplasmic reticulum. YJR152W_COPII_TransM_ERGL1B_sec_Sec12p_Sar1p_Sec23p_Sec24p_Bet1p_Bos1p_complex Pre budding complex forming for soluble proteins, no gene assigned.
- YJR152W → YJR152W_mature in the Golgi. YJR152W Mature, no gene assigned.
- YJR153W_misfolding → YJR153W_subunit in the cytoplasm. YJR153W_degradation_misfolding_c, no gene assigned.
- 445 H2O + 445 ATP + YJR153W_subunit → 445 H+ + 445 phosphate + 5 L-glutamate + 3 L-methionine + 13 L-alanine + 7 L-glutamine + 445 ADP + 19 L-aspartate + 46 L-glycine + 5 L-arginine + 24 L-asparagine + 48 L-serine + 8 L-cysteine + 5 L-histidine + 28 L-isoleucine + 7 L-proline + 35 L-threonine + 6 L-tryptophan + 7 L-tyrosine + 19 L-leucine + 23 L-lysine + 8 L-phenylalanine + 28 L-valine in the cytoplasm. r_YJR153W_subunit_degradation, no gene assigned.
- 2 GDP-alpha-D-mannose + YJR153W_M8 → 2 GDP + YJR153W_M8_GNG_G1 in the Golgi. YJR153W M8 GLNG Golgi N linked glycosylation I sec Och1p complex, no gene assigned.
- 18 GDP-alpha-D-mannose + YJR153W_M8_GNG_G1 → 18 GDP + YJR153W_M8_GNG_G2 in the Golgi. YJR153W M8 GLNG Golgi N linked glycosylation II sec MPOLI complex, no gene assigned.
- 60 GDP-alpha-D-mannose + YJR153W_M8_GNG_G2 → 60 GDP + YJR153W_M8_GNG_G3 in the Golgi. YJR153W M8 GLNG Golgi N linked glycosylation III sec MPoLII complex, no gene assigned.
- 2 GDP-alpha-D-mannose + YJR153W_M8_GNG_G3 → 2 GDP + YJR153W_M8_GNG_G4 in the Golgi. YJR153W M8 GLNG Golgi N linked glycosylation II sec Mnn1p Mnn2p Mnn5p complex, no gene assigned.
- YJR153W_M8_GNG_G4 → YJR153W_M8_GNG_G4_mature in the Golgi. YJR153W_M8_GNG_G4 Mature, no gene assigned.
- 14 H2O + 14 ATP + YJR158W → 14 H+ + 14 phosphate + 14 ADP + YJR158W_misf in the endoplasmic reticulum. YJR158W ERAD misfold sec Kar2p complex, no gene assigned.
- YJR158W_misf → YJR158W_misf_G1 in the endoplasmic reticulum. YJR158W_ERAD2B, no gene assigned.
- YJR158W_misf_G1 → YJR158W_misf_G2 in the endoplasmic reticulum. YJR158W_ER no real function3, no gene assigned.
- YJR158W_misf_G2 → YJR158W_misf_G3 in the endoplasmic reticulum. YJR158W_ER no real function4, no gene assigned.
- YJR158W_misf_G3 → YJR158W_misf_G4 in the endoplasmic reticulum. YJR158W_GPImisfoldII, no gene assigned.
- YJR158W_misf_G4 → YJR158W_misf_G5 in the endoplasmic reticulum. YJR158W_Survaliancecplx formation of misfoled protein_Yos9p_Hrd3p_Hrd1p_Usa1p_Der1p, no gene assigned.
- YJR158W_misf → YJR158W_misf2 in the endoplasmic reticulum. YJR158W_cycle_accumulation, no gene assigned.
- 140 H2O + 140 ATP + YJR158W_misf2 → 140 H+ + 140 phosphate + 140 ADP + YJR158W_misfolding_acc in the endoplasmic reticulum. YJR158W cycle accumulation sec acc kar2p complex, no gene assigned.
- YJR158W_misf_G6 → YJR158W_misfolding in the cytoplasm. YJR158W ERAD sec Dsk2p Rad23p Uba1p complex, no gene assigned.
- YJR158W_misfolding → YJR158W_subunit in the cytoplasm. YJR158W_degradation_misfolding_c, no gene assigned.
- 737 H2O + 737 ATP + YJR158W_subunit → 737 H+ + 737 phosphate + 28 L-glutamate + 17 L-methionine + 39 L-alanine + 14 L-glutamine + 737 ADP + 15 L-aspartate + 52 L-glycine + 17 L-arginine + 18 L-asparagine + 46 L-serine + 14 L-cysteine + 6 L-histidine + 42 L-isoleucine + 24 L-proline + 27 L-threonine + 13 L-tryptophan + 26 L-tyrosine + 52 L-leucine + 30 L-lysine + 42 L-phenylalanine + 46 L-valine in the cytoplasm. r_YJR158W_subunit_degradation, no gene assigned.
- H2O + GTP + YJR158W → H+ + phosphate + GDP + YJR158W_COP_coated in the endoplasmic reticulum. YJR158W_COPII_TransM_ERGL1B_sec_Sec12p_Sar1p_Sec23p_Sec24p_Bet1p_Bos1p_complex Pre budding complex forming for soluble proteins, no gene assigned.
- YJR158W → YJR158W_mature in the Golgi. YJR158W Mature, no gene assigned.
- 15 H2O + 15 ATP + YJR160C → 15 H+ + 15 phosphate + 15 ADP + YJR160C_misf in the endoplasmic reticulum. YJR160C ERAD misfold sec Kar2p complex, no gene assigned.
- YJR160C_misf → YJR160C_misf_G1 in the endoplasmic reticulum. YJR160C_ERAD2B, no gene assigned.
- YJR160C_misf_G1 → YJR160C_misf_G2 in the endoplasmic reticulum. YJR160C_ER no real function3, no gene assigned.
- YJR160C_misf_G2 → YJR160C_misf_G3 in the endoplasmic reticulum. YJR160C_ER no real function4, no gene assigned.
- YJR160C_misf_G3 → YJR160C_misf_G4 in the endoplasmic reticulum. YJR160C_GPImisfoldII, no gene assigned.
- YJR160C_misf_G4 → YJR160C_misf_G5 in the endoplasmic reticulum. YJR160C_Survaliancecplx formation of misfoled protein_Yos9p_Hrd3p_Hrd1p_Usa1p_Der1p, no gene assigned.
- YJR160C_misf → YJR160C_misf2 in the endoplasmic reticulum. YJR160C_cycle_accumulation, no gene assigned.
- 150 H2O + 150 ATP + YJR160C_misf2 → 150 H+ + 150 phosphate + 150 ADP + YJR160C_misfolding_acc in the endoplasmic reticulum. YJR160C cycle accumulation sec acc kar2p complex, no gene assigned.
- YJR160C_misf_G6 → YJR160C_misfolding in the cytoplasm. YJR160C ERAD sec Dsk2p Rad23p Uba1p complex, no gene assigned.
- YJR160C_misfolding → YJR160C_subunit in the cytoplasm. YJR160C_degradation_misfolding_c, no gene assigned.
- 782 H2O + 782 ATP + YJR160C_subunit → 782 H+ + 782 phosphate + 32 L-glutamate + 13 L-methionine + 46 L-alanine + 14 L-glutamine + 782 ADP + 25 L-aspartate + 44 L-glycine + 22 L-arginine + 19 L-asparagine + 50 L-serine + 18 L-cysteine + 4 L-histidine + 42 L-isoleucine + 23 L-proline + 39 L-threonine + 16 L-tryptophan + 24 L-tyrosine + 61 L-leucine + 40 L-lysine + 38 L-phenylalanine + 33 L-valine in the cytoplasm. r_YJR160C_subunit_degradation, no gene assigned.
- H2O + GTP + YJR160C → H+ + phosphate + GDP + YJR160C_COP_coated in the endoplasmic reticulum. YJR160C_COPII_TransM_ERGL1B_sec_Sec12p_Sar1p_Sec23p_Sec24p_Bet1p_Bos1p_complex Pre budding complex forming for soluble proteins, no gene assigned.
- YJR160C → YJR160C_mature in the Golgi. YJR160C Mature, no gene assigned.
- YKL004W_misfolding → YKL004W_subunit in the cytoplasm. YKL004W_degradation_misfolding_c, no gene assigned.
- 521 H2O + 521 ATP + YKL004W_subunit → 521 H+ + 521 phosphate + 8 L-glutamate + 11 L-methionine + 29 L-alanine + 7 L-glutamine + 521 ADP + 20 L-aspartate + 19 L-glycine + 8 L-arginine + 14 L-asparagine + 39 L-serine + 7 L-cysteine + 9 L-histidine + 25 L-isoleucine + 29 L-proline + 25 L-threonine + 10 L-tryptophan + 22 L-tyrosine + 47 L-leucine + 13 L-lysine + 36 L-phenylalanine + 24 L-valine in the cytoplasm. r_YKL004W_subunit_degradation, no gene assigned.
- GDP-alpha-D-mannose + YKL004W_M8 → GDP + YKL004W_M8_GNG_G1 in the Golgi. YKL004W M8 GLNG Golgi N linked glycosylation I sec Och1p complex, no gene assigned.
- 9 GDP-alpha-D-mannose + YKL004W_M8_GNG_G1 → 9 GDP + YKL004W_M8_GNG_G2 in the Golgi. YKL004W M8 GLNG Golgi N linked glycosylation II sec MPOLI complex, no gene assigned.
- 30 GDP-alpha-D-mannose + YKL004W_M8_GNG_G2 → 30 GDP + YKL004W_M8_GNG_G3 in the Golgi. YKL004W M8 GLNG Golgi N linked glycosylation III sec MPoLII complex, no gene assigned.
- GDP-alpha-D-mannose + YKL004W_M8_GNG_G3 → GDP + YKL004W_M8_GNG_G4 in the Golgi. YKL004W M8 GLNG Golgi N linked glycosylation II sec Mnn1p Mnn2p Mnn5p complex, no gene assigned.
- YKL004W_M8_GNG_G4 → YKL004W_M8_GNG_G4_mature in the Golgi. YKL004W_M8_GNG_G4 Mature, no gene assigned.
- YKL004W_M8_GNG_G4_mature → YKL004W_folding in the Golgi. YKL004W M8 GNG G4 mature transportFromGolgiToOthercompartment, no gene assigned.
- YKL008C_misfolding → YKL008C_subunit in the cytoplasm. YKL008C_degradation_misfolding_c, no gene assigned.
- 543 H2O + 543 ATP + YKL008C_subunit → 543 H+ + 543 phosphate + 13 L-glutamate + 13 L-methionine + 21 L-alanine + 11 L-glutamine + 543 ADP + 20 L-aspartate + 16 L-glycine + 23 L-arginine + 16 L-asparagine + 34 L-serine + 4 L-cysteine + 10 L-histidine + 33 L-isoleucine + 14 L-proline + 30 L-threonine + 10 L-tryptophan + 23 L-tyrosine + 43 L-leucine + 25 L-lysine + 35 L-phenylalanine + 25 L-valine in the cytoplasm. r_YKL008C_subunit_degradation, no gene assigned.
- GDP-alpha-D-mannose + YKL008C_M8 → GDP + YKL008C_M8_GNG_G1 in the Golgi. YKL008C M8 GLNG Golgi N linked glycosylation I sec Och1p complex, no gene assigned.
- 9 GDP-alpha-D-mannose + YKL008C_M8_GNG_G1 → 9 GDP + YKL008C_M8_GNG_G2 in the Golgi. YKL008C M8 GLNG Golgi N linked glycosylation II sec MPOLI complex, no gene assigned.
- 30 GDP-alpha-D-mannose + YKL008C_M8_GNG_G2 → 30 GDP + YKL008C_M8_GNG_G3 in the Golgi. YKL008C M8 GLNG Golgi N linked glycosylation III sec MPoLII complex, no gene assigned.
- GDP-alpha-D-mannose + YKL008C_M8_GNG_G3 → GDP + YKL008C_M8_GNG_G4 in the Golgi. YKL008C M8 GLNG Golgi N linked glycosylation II sec Mnn1p Mnn2p Mnn5p complex, no gene assigned.
- YKL008C_M8_GNG_G4 → YKL008C_M8_GNG_G4_mature in the Golgi. YKL008C_M8_GNG_G4 Mature, no gene assigned.
- YKL016C_peptide → YKL016C_folding in the mitochondrion. YKL016C folding into m, no gene assigned.
- YKL016C_folding → YKL016C_misfolding in the mitochondrion. YKL016C Misfolding, no gene assigned.
- YKL016C_misfolding → YKL016C_subunit in the mitochondrion. YKL016C Misfolding, no gene assigned.
- YKL026C_peptide → YKL026C_folding in the mitochondrion. YKL026C folding into m, no gene assigned.
- YKL026C_folding → YKL026C_misfolding in the mitochondrion. YKL026C Misfolding, no gene assigned.
- YKL026C_misfolding → YKL026C_subunit in the mitochondrion. YKL026C Misfolding, no gene assigned.
- YKL029C_peptide → YKL029C_folding in the mitochondrion. YKL029C folding into m, no gene assigned.
- YKL029C_folding → YKL029C_misfolding in the mitochondrion. YKL029C Misfolding, no gene assigned.
- YKL029C_misfolding → YKL029C_subunit in the mitochondrion. YKL029C Misfolding, no gene assigned.
- YKL055C_peptide → YKL055C_folding in the mitochondrion. YKL055C folding into m, no gene assigned.
- YKL055C_folding → YKL055C_misfolding in the mitochondrion. YKL055C Misfolding, no gene assigned.
- YKL055C_misfolding → YKL055C_subunit in the mitochondrion. YKL055C Misfolding, no gene assigned.
- 10 H2O + 10 ATP + YKL080W → 10 H+ + 10 phosphate + 10 ADP + YKL080W_misf in the endoplasmic reticulum. YKL080W ERAD misfold sec Kar2p complex, no gene assigned.
- YKL080W_misf → YKL080W_misf_G1 in the endoplasmic reticulum. YKL080W_ERAD2B, no gene assigned.
- YKL080W_misf_G1 → YKL080W_misf_G2 in the endoplasmic reticulum. YKL080W_ER no real function3, no gene assigned.
- YKL080W_misf_G2 → YKL080W_misf_G3 in the endoplasmic reticulum. YKL080W_ER no real function4, no gene assigned.
- YKL080W_misf_G3 → YKL080W_misf_G4 in the endoplasmic reticulum. YKL080W_GPImisfoldII, no gene assigned.
- YKL080W_misf_G4 → YKL080W_misf_G5 in the endoplasmic reticulum. YKL080W_Survaliancecplx formation of misfoled protein_Yos9p_Hrd3p_Hrd1p_Usa1p_Der1p, no gene assigned.
- YKL080W_misf → YKL080W_misf2 in the endoplasmic reticulum. YKL080W_cycle_accumulation, no gene assigned.
- 100 H2O + 100 ATP + YKL080W_misf2 → 100 H+ + 100 phosphate + 100 ADP + YKL080W_misfolding_acc in the endoplasmic reticulum. YKL080W cycle accumulation sec acc kar2p complex, no gene assigned.
- YKL080W_misf_G6 → YKL080W_misfolding in the cytoplasm. YKL080W ERAD sec Dsk2p Rad23p Uba1p complex, no gene assigned.
- YKL080W_misfolding → YKL080W_subunit in the cytoplasm. YKL080W_degradation_misfolding_c, no gene assigned.
- 509 H2O + 509 ATP + YKL080W_subunit → 509 H+ + 509 phosphate + 28 L-glutamate + 5 L-methionine + 31 L-alanine + 13 L-glutamine + 509 ADP + 21 L-aspartate + 13 L-glycine + 12 L-arginine + 24 L-asparagine + 32 L-serine + L-cysteine + 7 L-histidine + 28 L-isoleucine + 16 L-proline + 22 L-threonine + 3 L-tryptophan + 14 L-tyrosine + 40 L-leucine + 34 L-lysine + 21 L-phenylalanine + 28 L-valine in the cytoplasm. r_YKL080W_subunit_degradation, no gene assigned.
- H2O + GTP + YKL080W → H+ + phosphate + GDP + YKL080W_COP_coated in the endoplasmic reticulum. YKL080W_s_COPII_normal_ERGL1A_sec_Sec12p_Sar1p_Sec23p_Sec24p_Erv29p_Bet1p_Bos1p_complex Pre budding complex forming for soluble proteins, no gene assigned.
- YKL080W → YKL080W_mature in the Golgi. YKL080W Mature, no gene assigned.
- YKL085W_peptide → YKL085W_folding in the mitochondrion. YKL085W folding into m, no gene assigned.
- YKL085W_folding → YKL085W_misfolding in the mitochondrion. YKL085W Misfolding, no gene assigned.
- YKL085W_misfolding → YKL085W_subunit in the mitochondrion. YKL085W Misfolding, no gene assigned.
- YKL087C_peptide → YKL087C_folding in the mitochondrion. YKL087C folding into m, no gene assigned.
- YKL087C_folding → YKL087C_misfolding in the mitochondrion. YKL087C Misfolding, no gene assigned.
- YKL087C_misfolding → YKL087C_subunit in the mitochondrion. YKL087C Misfolding, no gene assigned.
- 8 H2O + 8 ATP + YKL094W → 8 H+ + 8 phosphate + 8 ADP + YKL094W_misf in the endoplasmic reticulum. YKL094W ERAD misfold sec Kar2p complex, no gene assigned.
- YKL094W_misf → YKL094W_misf_G1 in the endoplasmic reticulum. YKL094W_ERAD2B, no gene assigned.
- YKL094W_misf_G1 → YKL094W_misf_G2 in the endoplasmic reticulum. YKL094W_ER no real function3, no gene assigned.
- YKL094W_misf_G2 → YKL094W_misf_G3 in the endoplasmic reticulum. YKL094W_ER no real function4, no gene assigned.
- YKL094W_misf_G3 → YKL094W_misf_G4 in the endoplasmic reticulum. YKL094W_GPImisfoldII, no gene assigned.
- YKL094W_misf_G4 → YKL094W_misf_G5 in the endoplasmic reticulum. YKL094W_Survaliancecplx formation of misfoled protein_Yos9p_Hrd3p_Hrd1p_Usa1p_Der1p, no gene assigned.
- YKL094W_misf → YKL094W_misf2 in the endoplasmic reticulum. YKL094W_cycle_accumulation, no gene assigned.
- 80 H2O + 80 ATP + YKL094W_misf2 → 80 H+ + 80 phosphate + 80 ADP + YKL094W_misfolding_acc in the endoplasmic reticulum. YKL094W cycle accumulation sec acc kar2p complex, no gene assigned.
- YKL094W_misf_G6 → YKL094W_misfolding in the cytoplasm. YKL094W ERAD sec Dsk2p Rad23p Uba1p complex, no gene assigned.
- YKL094W_misfolding → YKL094W_subunit in the cytoplasm. YKL094W_degradation_misfolding_c, no gene assigned.
- 406 H2O + 406 ATP + YKL094W_subunit → 406 H+ + 406 phosphate + 15 L-glutamate + 11 L-methionine + 14 L-alanine + 13 L-glutamine + 406 ADP + 19 L-aspartate + 28 L-glycine + 11 L-arginine + 16 L-asparagine + 16 L-serine + 4 L-cysteine + 12 L-histidine + 19 L-isoleucine + 18 L-proline + 17 L-threonine + 3 L-tryptophan + 15 L-tyrosine + 24 L-leucine + 26 L-lysine + 19 L-phenylalanine + 14 L-valine in the cytoplasm. r_YKL094W_subunit_degradation, no gene assigned.
- H2O + GTP + YKL094W → H+ + phosphate + GDP + YKL094W_COP_coated in the endoplasmic reticulum. YKL094W_s_COPII_normal_ERGL1A_sec_Sec12p_Sar1p_Sec23p_Sec24p_Erv29p_Bet1p_Bos1p_complex Pre budding complex forming for soluble proteins, no gene assigned.
- YKL094W → YKL094W_mature in the Golgi. YKL094W Mature, no gene assigned.
- YKL094W_mature → YKL094W_folding in the endoplasmic reticulum. YKL094W_mature_GLER3_final demand, no gene assigned.
- YKL103C_misfolding → YKL103C_subunit in the cytoplasm. YKL103C_degradation_misfolding_c, no gene assigned.
- 668 H2O + 668 ATP + YKL103C_subunit → 668 H+ + 668 phosphate + 39 L-glutamate + 7 L-methionine + 31 L-alanine + 14 L-glutamine + 668 ADP + 31 L-aspartate + 44 L-glycine + 18 L-arginine + 28 L-asparagine + 33 L-serine + 5 L-cysteine + 14 L-histidine + 31 L-isoleucine + 24 L-proline + 28 L-threonine + 6 L-tryptophan + 15 L-tyrosine + 50 L-leucine + 38 L-lysine + 26 L-phenylalanine + 33 L-valine in the cytoplasm. r_YKL103C_subunit_degradation, no gene assigned.
- 3 GDP-alpha-D-mannose + YKL103C_M8 → 3 GDP + YKL103C_M8_GNG_G1 in the Golgi. YKL103C M8 GLNG Golgi N linked glycosylation I sec Och1p complex, no gene assigned.
- 27 GDP-alpha-D-mannose + YKL103C_M8_GNG_G1 → 27 GDP + YKL103C_M8_GNG_G2 in the Golgi. YKL103C M8 GLNG Golgi N linked glycosylation II sec MPOLI complex, no gene assigned.
- 90 GDP-alpha-D-mannose + YKL103C_M8_GNG_G2 → 90 GDP + YKL103C_M8_GNG_G3 in the Golgi. YKL103C M8 GLNG Golgi N linked glycosylation III sec MPoLII complex, no gene assigned.
- 3 GDP-alpha-D-mannose + YKL103C_M8_GNG_G3 → 3 GDP + YKL103C_M8_GNG_G4 in the Golgi. YKL103C M8 GLNG Golgi N linked glycosylation II sec Mnn1p Mnn2p Mnn5p complex, no gene assigned.
- YKL103C_M8_GNG_G4 → YKL103C_M8_GNG_G4_mature in the Golgi. YKL103C_M8_GNG_G4 Mature, no gene assigned.
- YKL106W_peptide → YKL106W_folding in the mitochondrion. YKL106W folding into m, no gene assigned.
- YKL106W_folding → YKL106W_misfolding in the mitochondrion. YKL106W Misfolding, no gene assigned.
- YKL106W_misfolding → YKL106W_subunit in the mitochondrion. YKL106W Misfolding, no gene assigned.
- YKL120W_peptide → YKL120W_folding in the mitochondrion. YKL120W folding into m, no gene assigned.
- YKL120W_folding → YKL120W_misfolding in the mitochondrion. YKL120W Misfolding, no gene assigned.
- YKL120W_misfolding → YKL120W_subunit in the mitochondrion. YKL120W Misfolding, no gene assigned.
- YKL132C_peptide → YKL132C_folding in the mitochondrion. YKL132C folding into m, no gene assigned.
- YKL132C_folding → YKL132C_misfolding in the mitochondrion. YKL132C Misfolding, no gene assigned.
- YKL132C_misfolding → YKL132C_subunit in the mitochondrion. YKL132C Misfolding, no gene assigned.
- YKL141W_peptide → YKL141W_folding in the mitochondrion. YKL141W folding into m, no gene assigned.
- YKL141W_folding → YKL141W_misfolding in the mitochondrion. YKL141W Misfolding, no gene assigned.
- YKL141W_misfolding → YKL141W_subunit in the mitochondrion. YKL141W Misfolding, no gene assigned.
- 17 H2O + 17 ATP + YKL146W → 17 H+ + 17 phosphate + 17 ADP + YKL146W_misf in the endoplasmic reticulum. YKL146W ERAD misfold sec Kar2p complex, no gene assigned.
- YKL146W_misf → YKL146W_misf_G1 in the endoplasmic reticulum. YKL146W_ERAD2B, no gene assigned.
- YKL146W_misf_G1 → YKL146W_misf_G2 in the endoplasmic reticulum. YKL146W_ER no real function3, no gene assigned.
- YKL146W_misf_G2 → YKL146W_misf_G3 in the endoplasmic reticulum. YKL146W_ER no real function4, no gene assigned.
- YKL146W_misf_G3 → YKL146W_misf_G4 in the endoplasmic reticulum. YKL146W_GPImisfoldII, no gene assigned.
- YKL146W_misf_G4 → YKL146W_misf_G5 in the endoplasmic reticulum. YKL146W_Survaliancecplx formation of misfoled protein_Yos9p_Hrd3p_Hrd1p_Usa1p_Der1p, no gene assigned.
- YKL146W_misf → YKL146W_misf2 in the endoplasmic reticulum. YKL146W_cycle_accumulation, no gene assigned.
- 170 H2O + 170 ATP + YKL146W_misf2 → 170 H+ + 170 phosphate + 170 ADP + YKL146W_misfolding_acc in the endoplasmic reticulum. YKL146W cycle accumulation sec acc kar2p complex, no gene assigned.
- YKL146W_misf_G6 → YKL146W_misfolding in the cytoplasm. YKL146W ERAD sec Dsk2p Rad23p Uba1p complex, no gene assigned.
- YKL146W_misfolding → YKL146W_subunit in the cytoplasm. YKL146W_degradation_misfolding_c, no gene assigned.
- 899 H2O + 899 ATP + YKL146W_subunit → 899 H+ + 899 phosphate + 30 L-glutamate + 12 L-methionine + 54 L-alanine + 18 L-glutamine + 899 ADP + 19 L-aspartate + 50 L-glycine + 25 L-arginine + 41 L-asparagine + 78 L-serine + 9 L-cysteine + 18 L-histidine + 46 L-isoleucine + 36 L-proline + 39 L-threonine + 8 L-tryptophan + 23 L-tyrosine + 76 L-leucine + 31 L-lysine + 37 L-phenylalanine + 43 L-valine in the cytoplasm. r_YKL146W_subunit_degradation, no gene assigned.
- H2O + GTP + YKL146W → H+ + phosphate + GDP + YKL146W_COP_coated in the endoplasmic reticulum. YKL146W_COPII_TransM_ERGL1B_sec_Sec12p_Sar1p_Sec23p_Sec24p_Bet1p_Bos1p_complex Pre budding complex forming for soluble proteins, no gene assigned.
- YKL146W → YKL146W_mature in the Golgi. YKL146W Mature, no gene assigned.
- YKL148C_peptide → YKL148C_folding in the mitochondrion. YKL148C folding into m, no gene assigned.
- YKL148C_folding → YKL148C_misfolding in the mitochondrion. YKL148C Misfolding, no gene assigned.
- YKL148C_misfolding → YKL148C_subunit in the mitochondrion. YKL148C Misfolding, no gene assigned.
- YKL150W_peptide → YKL150W_folding in the mitochondrion. YKL150W folding into m, no gene assigned.
- YKL150W_folding → YKL150W_misfolding in the mitochondrion. YKL150W Misfolding, no gene assigned.
- YKL150W_misfolding → YKL150W_subunit in the mitochondrion. YKL150W Misfolding, no gene assigned.
- 6-O-2-O-((2-aminoethyl)phosphoryl)-alpha-D-mannosyl-(1-2)-{alpha-D-mannosyl-2-O-((2-aminoethyl)phosphoryl)-(1-2)-alpha-D-mannosyl-(1-6)-2-O-((2-aminoethyl)phosphoryl)-alpha-D-mannosyl-(1-4)-alpha-D-glucosaminyl}-O-acyl-1-phosphatidyl-1D-myo-inositol + YKL165C → H2O + YKL165C_GPI_G1 in the endoplasmic reticulum. YKL165C_GPI_the luminal part of the protein is attached to a GPI anchor via a phosphoethanolaminethe luminal part of the protein is attached to a GPI anchor via a phosphoethanolamine_GPIR_complex, no gene assigned.
- H2O + YKL165C_GPI_G2 → oleate + YKL165C_GPI_G3 in the endoplasmic reticulum. YKL165C_GPI_removal of the unsaturated acyl chain at the sn-2 position of diacylglycerol to form lyso-GPI_Per1p, no gene assigned.
- hexacosanoyl-CoA + YKL165C_GPI_G3 → H+ + CoA + YKL165C_GPI_G4 in the endoplasmic reticulum. YKL165C_GPI_C26 saturated acyl chain is transferred to the sn-2 position_Gup1p, no gene assigned.
- YKL165C_misfolding → YKL165C_subunit in the cytoplasm. YKL165C_degradation_misfolding_c, no gene assigned.
- 1167 H2O + 1167 ATP + YKL165C_subunit → 1167 H+ + 1167 phosphate + 39 L-glutamate + 19 L-methionine + 42 L-alanine + 26 L-glutamine + 1167 ADP + 43 L-aspartate + 45 L-glycine + 29 L-arginine + 42 L-asparagine + 78 L-serine + 5 L-cysteine + 25 L-histidine + 88 L-isoleucine + 34 L-proline + 53 L-threonine + 16 L-tryptophan + 44 L-tyrosine + 103 L-leucine + 41 L-lysine + 75 L-phenylalanine + 52 L-valine in the cytoplasm. r_YKL165C_subunit_degradation, no gene assigned.
- 6 GDP-alpha-D-mannose + YKL165C_GPI_G6_M8 → 6 GDP + YKL165C_GPI_G6_M8_GNG_G1 in the Golgi. YKL165C GPI G6 M8 GLNG Golgi N linked glycosylation I sec Och1p complex, no gene assigned.
- 54 GDP-alpha-D-mannose + YKL165C_GPI_G6_M8_GNG_G1 → 54 GDP + YKL165C_GPI_G6_M8_GNG_G2 in the Golgi. YKL165C GPI G6 M8 GLNG Golgi N linked glycosylation II sec MPOLI complex, no gene assigned.
- 180 GDP-alpha-D-mannose + YKL165C_GPI_G6_M8_GNG_G2 → 180 GDP + YKL165C_GPI_G6_M8_GNG_G3 in the Golgi. YKL165C GPI G6 M8 GLNG Golgi N linked glycosylation III sec MPoLII complex, no gene assigned.
- 6 GDP-alpha-D-mannose + YKL165C_GPI_G6_M8_GNG_G3 → 6 GDP + YKL165C_GPI_G6_M8_GNG_G4 in the Golgi. YKL165C GPI G6 M8 GLNG Golgi N linked glycosylation II sec Mnn1p Mnn2p Mnn5p complex, no gene assigned.
- YKL165C_GPI_G6_M8_GNG_G4 → YKL165C_GPI_G6_M8_GNG_G4_mature in the Golgi. YKL165C_GPI_G6_M8_GNG_G4 Mature, no gene assigned.
- 15 H2O + 15 ATP + YKL174C → 15 H+ + 15 phosphate + 15 ADP + YKL174C_misf in the endoplasmic reticulum. YKL174C ERAD misfold sec Kar2p complex, no gene assigned.
- YKL174C_misf → YKL174C_misf_G1 in the endoplasmic reticulum. YKL174C_ERAD2B, no gene assigned.
- YKL174C_misf_G1 → YKL174C_misf_G2 in the endoplasmic reticulum. YKL174C_ER no real function3, no gene assigned.
- YKL174C_misf_G2 → YKL174C_misf_G3 in the endoplasmic reticulum. YKL174C_ER no real function4, no gene assigned.
- YKL174C_misf_G3 → YKL174C_misf_G4 in the endoplasmic reticulum. YKL174C_GPImisfoldII, no gene assigned.
- YKL174C_misf_G4 → YKL174C_misf_G5 in the endoplasmic reticulum. YKL174C_Survaliancecplx formation of misfoled protein_Yos9p_Hrd3p_Hrd1p_Usa1p_Der1p, no gene assigned.
- YKL174C_misf → YKL174C_misf2 in the endoplasmic reticulum. YKL174C_cycle_accumulation, no gene assigned.
- 150 H2O + 150 ATP + YKL174C_misf2 → 150 H+ + 150 phosphate + 150 ADP + YKL174C_misfolding_acc in the endoplasmic reticulum. YKL174C cycle accumulation sec acc kar2p complex, no gene assigned.
- YKL174C_misf_G6 → YKL174C_misfolding in the cytoplasm. YKL174C ERAD sec Dsk2p Rad23p Uba1p complex, no gene assigned.
- YKL174C_misfolding → YKL174C_subunit in the cytoplasm. YKL174C_degradation_misfolding_c, no gene assigned.
- 803 H2O + 803 ATP + YKL174C_subunit → 803 H+ + 803 phosphate + 32 L-glutamate + 18 L-methionine + 33 L-alanine + 10 L-glutamine + 803 ADP + 27 L-aspartate + 34 L-glycine + 15 L-arginine + 32 L-asparagine + 54 L-serine + 8 L-cysteine + 13 L-histidine + 55 L-isoleucine + 24 L-proline + 34 L-threonine + 9 L-tryptophan + 21 L-tyrosine + 78 L-leucine + 26 L-lysine + 44 L-phenylalanine + 52 L-valine in the cytoplasm. r_YKL174C_subunit_degradation, no gene assigned.
- H2O + GTP + YKL174C → H+ + phosphate + GDP + YKL174C_COP_coated in the endoplasmic reticulum. YKL174C_COPII_TransM_ERGL1B_sec_Sec12p_Sar1p_Sec23p_Sec24p_Bet1p_Bos1p_complex Pre budding complex forming for soluble proteins, no gene assigned.
- YKL174C → YKL174C_mature in the Golgi. YKL174C Mature, no gene assigned.
- YKL188C_misfolding → YKL188C_subunit in the cytoplasm. YKL188C_degradation_misfolding_c, no gene assigned.
- 1081 H2O + 1081 ATP + YKL188C_subunit → 1081 H+ + 1081 phosphate + 56 L-glutamate + 14 L-methionine + 43 L-alanine + 30 L-glutamine + 1081 ADP + 44 L-aspartate + 35 L-glycine + 46 L-arginine + 56 L-asparagine + 77 L-serine + 11 L-cysteine + 15 L-histidine + 58 L-isoleucine + 27 L-proline + 46 L-threonine + 7 L-tryptophan + 22 L-tyrosine + 112 L-leucine + 66 L-lysine + 35 L-phenylalanine + 33 L-valine in the cytoplasm. r_YKL188C_subunit_degradation, no gene assigned.
- 12 GDP-alpha-D-mannose + YKL188C_M8 → 12 GDP + YKL188C_M8_GNG_G1 in the Golgi. YKL188C M8 GLNG Golgi N linked glycosylation I sec Och1p complex, no gene assigned.
- 108 GDP-alpha-D-mannose + YKL188C_M8_GNG_G1 → 108 GDP + YKL188C_M8_GNG_G2 in the Golgi. YKL188C M8 GLNG Golgi N linked glycosylation II sec MPOLI complex, no gene assigned.
- 360 GDP-alpha-D-mannose + YKL188C_M8_GNG_G2 → 360 GDP + YKL188C_M8_GNG_G3 in the Golgi. YKL188C M8 GLNG Golgi N linked glycosylation III sec MPoLII complex, no gene assigned.
- 12 GDP-alpha-D-mannose + YKL188C_M8_GNG_G3 → 12 GDP + YKL188C_M8_GNG_G4 in the Golgi. YKL188C M8 GLNG Golgi N linked glycosylation II sec Mnn1p Mnn2p Mnn5p complex, no gene assigned.
- YKL188C_M8_GNG_G4 → YKL188C_M8_GNG_G4_mature in the Golgi. YKL188C_M8_GNG_G4 Mature, no gene assigned.
- YKL192C_peptide → YKL192C_folding in the mitochondrion. YKL192C folding into m, no gene assigned.
- YKL192C_folding → YKL192C_misfolding in the mitochondrion. YKL192C Misfolding, no gene assigned.
- YKL192C_misfolding → YKL192C_subunit in the mitochondrion. YKL192C Misfolding, no gene assigned.
- YKL194C_peptide → YKL194C_folding in the mitochondrion. YKL194C folding into m, no gene assigned.
- YKL194C_folding → YKL194C_misfolding in the mitochondrion. YKL194C Misfolding, no gene assigned.
- YKL194C_misfolding → YKL194C_subunit in the mitochondrion. YKL194C Misfolding, no gene assigned.
- 16 H2O + 16 ATP + YKL212W → 16 H+ + 16 phosphate + 16 ADP + YKL212W_misf in the endoplasmic reticulum. YKL212W ERAD misfold sec Kar2p complex, no gene assigned.
- YKL212W_misf → YKL212W_misf_G1 in the endoplasmic reticulum. YKL212W_ERAD2B, no gene assigned.
- YKL212W_misf_G1 → YKL212W_misf_G2 in the endoplasmic reticulum. YKL212W_ER no real function3, no gene assigned.
- YKL212W_misf_G2 → YKL212W_misf_G3 in the endoplasmic reticulum. YKL212W_ER no real function4, no gene assigned.
- YKL212W_misf_G3 → YKL212W_misf_G4 in the endoplasmic reticulum. YKL212W_GPImisfoldII, no gene assigned.
- YKL212W_misf_G4 → YKL212W_misf_G5 in the endoplasmic reticulum. YKL212W sec Cue1p Ubc6p Ubc7p Hrd1p Hrd3p Der1p complex, no gene assigned.
- YKL212W_misf_G4 → YKL212W_misf_G5 in the endoplasmic reticulum. YKL212W_ERADM2_sec_Cue1p_Ubc6p_Ubc7p_Doa10p_complex, no gene assigned.
- YKL212W_misf → YKL212W_misf2 in the endoplasmic reticulum. YKL212W_cycle_accumulation, no gene assigned.
- 160 H2O + 160 ATP + YKL212W_misf2 → 160 H+ + 160 phosphate + 160 ADP + YKL212W_misfolding_acc in the endoplasmic reticulum. YKL212W cycle accumulation sec acc kar2p complex, no gene assigned.
- YKL212W_misf_G6 → YKL212W_misfolding in the cytoplasm. YKL212W ERAD sec Dsk2p Rad23p Uba1p complex, no gene assigned.
- YKL212W_misfolding → YKL212W_subunit in the cytoplasm. YKL212W_degradation_misfolding_c, no gene assigned.
- 809 H2O + 809 ATP + YKL212W_subunit → 809 H+ + 809 phosphate + 33 L-glutamate + 7 L-methionine + 40 L-alanine + 27 L-glutamine + 809 ADP + 37 L-aspartate + 37 L-glycine + 30 L-arginine + 41 L-asparagine + 36 L-serine + 4 L-cysteine + 20 L-histidine + 32 L-isoleucine + 23 L-proline + 35 L-threonine + 9 L-tryptophan + 26 L-tyrosine + 57 L-leucine + 40 L-lysine + 40 L-phenylalanine + 50 L-valine in the cytoplasm. r_YKL212W_subunit_degradation, no gene assigned.
- H2O + GTP + YKL212W → H+ + phosphate + GDP + YKL212W_COP_coated in the endoplasmic reticulum. YKL212W_COPII_TransM_ERGL1B_sec_Sec12p_Sar1p_Sec23p_Sec24p_Bet1p_Bos1p_complex Pre budding complex forming for soluble proteins, no gene assigned.
- YKL212W → YKL212W_mature in the Golgi. YKL212W Mature, no gene assigned.
- 15 H2O + 15 ATP + YKL217W → 15 H+ + 15 phosphate + 15 ADP + YKL217W_misf in the endoplasmic reticulum. YKL217W ERAD misfold sec Kar2p complex, no gene assigned.
- YKL217W_misf → YKL217W_misf_G1 in the endoplasmic reticulum. YKL217W_ERAD2B, no gene assigned.
- YKL217W_misf_G1 → YKL217W_misf_G2 in the endoplasmic reticulum. YKL217W_ER no real function3, no gene assigned.
- YKL217W_misf_G2 → YKL217W_misf_G3 in the endoplasmic reticulum. YKL217W_ER no real function4, no gene assigned.